One subsystem of HepG2_ecModel_protConstrained (SysBioChalmers/EnzymeConstrained_humanModels), a genome-scale metabolic model of an organism or community that the file does not name: 15144 reactions and 1271 genes (part 3 of 68).
The model file names no subsystems; reactions are grouped by the subsystem or pathway that their identifiers have in BiGG, VMH, KEGG or MetaCyc, so a group may be only a fragment of its pathway.

reaction | equation | compartment | EC | gene rule | PMID
(No1) | 3-oxopropanoate [mitochondria] + glutamate [mitochondria] + 9.52381e-06 prot_P80404 [extracellular] → AKG [mitochondria] + beta-alanine [mitochondria] | several | - | ABAT | -
(No1) | AKG [mitochondria] + H+ [mitochondria] + lysine [mitochondria] + NADPH [mitochondria] + 0.00738771 prot_Q9UDR5 [extracellular] → H2O [mitochondria] + NADP+ [mitochondria] + saccharopine [mitochondria] | several | - | AASS | -
(No1) | H2O [mitochondria] + NADP+ [mitochondria] + saccharopine [mitochondria] + 0.00738771 prot_Q9UDR5 [extracellular] → 2-aminoadipate 6-semialdehyde [mitochondria] + glutamate [mitochondria] + H+ [mitochondria] + NADPH [mitochondria] | several | - | AASS | -
(No1) | 2-aminoadipate 6-semialdehyde [mitochondria] + H2O [mitochondria] + NAD+ [mitochondria] + 7.93651e-05 prot_P49419 [extracellular] → H+ [mitochondria] + L-2-aminoadipate [mitochondria] + NADH [mitochondria] | several | - | ALDH7A1 | -
(reversible) (No1) | AKG [mitochondria] + L-2-aminoadipate [mitochondria] + 6.31313e-07 prot_Q8N5Z0 [extracellular] → 2-oxoadipate [mitochondria] + glutamate [mitochondria] | several | - | AADAT | -
(No1) | 2-methyl-3-oxopropanoate [mitochondria] + glutamate [mitochondria] + 9.52381e-06 prot_P80404 [extracellular] → AKG [mitochondria] + D-3-amino-isobutanoate [mitochondria] | several | - | ABAT | -
(No1) | AKG [mitochondria] + valine [mitochondria] + 2.24739e-07 prot_O15382 [extracellular] → 3-methyl-2-oxobutyrate [mitochondria] + glutamate [mitochondria] | several | - | BCAT2 | -
(No1) | 10-formyl-THF [mitochondria] + 4 ATP [mitochondria] + 4 glutamate [mitochondria] + 0.000237417 prot_Q05932 [extracellular] → 10-formyl-THF-glu(5) [mitochondria] + 4 ADP [mitochondria] + 4 Pi [mitochondria] | several | - | FPGS | -
(No1) | 10-formyl-THF-glu(5) [mitochondria] + ATP [mitochondria] + glutamate [mitochondria] + 0.000237417 prot_Q05932 [extracellular] → 10-formyl-THF-glu(6) [mitochondria] + ADP [mitochondria] + Pi [mitochondria] | several | - | FPGS | -
(No1) | 10-formyl-THF-glu(6) [mitochondria] + ATP [mitochondria] + glutamate [mitochondria] + 0.000237417 prot_Q05932 [extracellular] → 10-formyl-THF-glu(7) [mitochondria] + ADP [mitochondria] + Pi [mitochondria] | several | - | FPGS | -
(No1) | 4 ATP [mitochondria] + dihydrofolate [mitochondria] + 4 glutamate [mitochondria] + 0.000237417 prot_Q05932 [extracellular] → 4 ADP [mitochondria] + pentaglutamyl-folate(DHF) [mitochondria] + 4 Pi [mitochondria] | several | - | FPGS | -
(No1) | ATP [mitochondria] + glutamate [mitochondria] + pentaglutamyl-folate(DHF) [mitochondria] + 0.000237417 prot_Q05932 [extracellular] → ADP [mitochondria] + hexaglutamyl-folate(DHF) [mitochondria] + Pi [mitochondria] | several | - | FPGS | -
(No1) | ATP [mitochondria] + glutamate [mitochondria] + hexaglutamyl-folate(DHF) [mitochondria] + 0.000237417 prot_Q05932 [extracellular] → ADP [mitochondria] + heptaglutamyl-folate(DHF) [mitochondria] + Pi [mitochondria] | several | - | FPGS | -
(reversible) (No1) | glutamate [mitochondria] + OAA [mitochondria] + 6.31313e-07 prot_P00505 [extracellular] → AKG [mitochondria] + aspartate [mitochondria] | several | - | GOT2 | -
(No1) | AKG [mitochondria] + isoleucine [mitochondria] + 2.24739e-07 prot_O15382 [extracellular] → 2-oxo-3-methylvalerate [mitochondria] + glutamate [mitochondria] | several | - | BCAT2 | -
(reversible) (No1) | glutamate [mitochondria] + succinate semialdehyde [mitochondria] + 9.52381e-06 prot_P80404 [extracellular] → 4-aminobutyrate [mitochondria] + AKG [mitochondria] | several | - | ABAT | -
(No1) | AKG [mitochondria] + leucine [mitochondria] + 2.24739e-07 prot_O15382 [extracellular] → 4-methyl-2-oxopentanoate [mitochondria] + glutamate [mitochondria] | several | - | BCAT2 | -
(reversible) (No1) | AKG [mitochondria] + L-3-amino-isobutanoate [mitochondria] + 9.52381e-06 prot_P80404 [extracellular] → 2-methyl-3-oxopropanoate [mitochondria] + glutamate [mitochondria] | several | - | ABAT | -
(No1) | 2-methyl-3-oxopropanoate [mitochondria] + CoA [mitochondria] + NAD+ [mitochondria] + 2.20459e-05 prot_Q02252 [extracellular] → (R)-methylmalonyl-CoA [mitochondria] + H+ [mitochondria] + NADH [mitochondria] | several | - | ALDH6A1 | -
(No1) | (R)-methylmalonyl-CoA [mitochondria] + 7.03235e-05 prot_P22033 [extracellular] → succinyl-CoA [mitochondria] | several | - | MUT | -
(No1) | 2-methyl-3-oxopropanoate [mitochondria] + CoA [mitochondria] + NAD+ [mitochondria] + 2.20459e-05 prot_Q02252 [extracellular] → CO2 [mitochondria] + H+ [mitochondria] + NADH [mitochondria] + propanoyl-CoA [mitochondria] | several | - | ALDH6A1 | -
(No1) | propanoyl-CoA [mitochondria] + ubiquinone [mitochondria] + 1.44676e-05 prot_P11310 [extracellular] → acrylyl-CoA [mitochondria] + ubiquinol [mitochondria] | several | - | ACADM | -
(reversible) (No1) | AKG [mitochondria] + L-cysteate [mitochondria] + 6.31313e-07 prot_P00505 [extracellular] → 3-sulfopyruvate [mitochondria] + glutamate [mitochondria] | several | - | GOT2 | -
(reversible) (No1) | 3-sulfopyruvate [mitochondria] + H+ [mitochondria] + NADH [mitochondria] + 3.5251e-08 prot_P40926 [extracellular] → (S)-3-sulfolactate [mitochondria] + NAD+ [mitochondria] | several | - | MDH2 | -
(No1) | (S)-3-sulfolactate [mitochondria] + NAD+ [mitochondria] + 1.85185e-06 prot_P40926 [extracellular] → 3-sulfopyruvate [mitochondria] + H+ [mitochondria] + NADH [mitochondria] | several | - | MDH2 | -
(reversible) (No1) | AKG [mitochondria] + beta-alanine [mitochondria] + 9.52381e-06 prot_P80404 [extracellular] → 3-oxopropanoate [mitochondria] + glutamate [mitochondria] | several | - | ABAT | -
(No1) | 3-oxopropanoate [mitochondria] + CoA [mitochondria] + NAD+ [mitochondria] + 2.20459e-05 prot_Q02252 [extracellular] → acetyl-CoA [mitochondria] + CO2 [mitochondria] + H+ [mitochondria] + NADH [mitochondria] | several | - | ALDH6A1 | -
(reversible) (No1) | AKG [mitochondria] + D-3-amino-isobutanoate [mitochondria] + 9.52381e-06 prot_P80404 [extracellular] → 2-methyl-3-oxopropanoate [mitochondria] + glutamate [mitochondria] | several | - | ABAT | -
(reversible) (No1) | L-glutamate 5-semialdehyde [mitochondria] + 3.96825e-05 prot_P30038 [extracellular] → 1-pyrroline-5-carboxylate [mitochondria] + H2O [mitochondria] | several | - | ALDH4A1 | -
(No1) | 1-pyrroline-5-carboxylate [mitochondria] + 2 H2O [mitochondria] + NAD+ [mitochondria] + 2.31481e-05 prot_P30038 [extracellular] → glutamate [mitochondria] + H+ [mitochondria] + NADH [mitochondria] | several | - | ALDH4A1 | -
(No1) | 1-pyrroline-5-carboxylate [mitochondria] + H2O [mitochondria] + 0.000185185 prot_P30038 [extracellular] → L-glutamate 5-semialdehyde [mitochondria] | several | - | ALDH4A1 | -
(No1) | H2O [mitochondria] + NADP+ [mitochondria] + succinate semialdehyde [mitochondria] + 1.18044e-07 prot_P00338 [extracellular] → H+ [mitochondria] + NADPH [mitochondria] + succinate [mitochondria] | several | - | LDHA | -
(No1) | H2O [mitochondria] + NAD+ [mitochondria] + succinate semialdehyde [mitochondria] + 4.02576e-06 prot_P51649 [extracellular] → H+ [mitochondria] + NADH [mitochondria] + succinate [mitochondria] | several | - | ALDH5A1 | -
(No1) | malate [mitochondria] + NADP+ [mitochondria] + 5.05051e-06 prot_P23368 [extracellular] → CO2 [mitochondria] + H+ [mitochondria] + NADPH [mitochondria] + pyruvate [mitochondria] | several | - | ME2 | -
(reversible) (No1) | malate [mitochondria] + NAD+ [mitochondria] + 1.11111e-06 prot_P40926 [extracellular] → H+ [mitochondria] + NADH [mitochondria] + OAA [mitochondria] | several | - | MDH2 | -
(reversible) (No1) | malate [mitochondria] + 5.14403e-07 prot_P07954 [extracellular] → fumarate [mitochondria] + H2O [mitochondria] | several | - | FH | -
(No1) | fumarate [mitochondria] + H2O [mitochondria] + 1.36032e-06 prot_P07954 [extracellular] → malate [mitochondria] | several | - | FH | -
(No1) | citrate [mitochondria] + 1.72533e-06 prot_Q8N0X4 [extracellular] → acetate [mitochondria] + OAA [mitochondria] | several | - | CLYBL | -
(No1) | acetoacetate [mitochondria] + ATP [mitochondria] + CoA [mitochondria] + 6.33714e-05 prot_Q86V21 [extracellular] → acetoacetyl-CoA [mitochondria] + AMP [mitochondria] + PPi [mitochondria] | several | - | AACS | -
(reversible) (No1) | HMG-CoA [mitochondria] + 4.08497e-05 prot_Q13825 [extracellular] → 3-methylglutaconyl-CoA [mitochondria] + H2O [mitochondria] | several | - | AUH | -
(No1) | 3-methylglutaconyl-CoA [mitochondria] + H2O [mitochondria] + 2.01288e-06 prot_Q13825 [extracellular] → HMG-CoA [mitochondria] | several | - | AUH | -
(No2) | pmet_HMR_4099 [mitochondria] + 2.95508e-08 prot_Q9NUB1 [extracellular] → acetyl-CoA [mitochondria] + AMP [mitochondria] + PPi [mitochondria] | several | - | - | -
(No1) | pmet_HMR_4137 [mitochondria] + 4.83933e-07 prot_P09622 [extracellular] → acetyl-CoA [mitochondria] + CO2 [mitochondria] + H+ [mitochondria] + NADH [mitochondria] | several | - | - | -
(No2) | pmet_HMR_4137 [mitochondria] + 4.83933e-07 prot_O00330 [extracellular] → acetyl-CoA [mitochondria] + CO2 [mitochondria] + H+ [mitochondria] + NADH [mitochondria] | several | - | - | -
(No3) | pmet_HMR_4137 [mitochondria] + 3.97393e-06 prot_P08559 [extracellular] → acetyl-CoA [mitochondria] + CO2 [mitochondria] + H+ [mitochondria] + NADH [mitochondria] | several | - | - | -
(No4) | pmet_HMR_4137 [mitochondria] + 4.29553e-06 prot_P10515 [extracellular] → acetyl-CoA [mitochondria] + CO2 [mitochondria] + H+ [mitochondria] + NADH [mitochondria] | several | - | - | -
(No5) | pmet_HMR_4137 [mitochondria] + 3.97393e-06 prot_P11177 [extracellular] → acetyl-CoA [mitochondria] + CO2 [mitochondria] + H+ [mitochondria] + NADH [mitochondria] | several | - | - | -
(No1) | pmet_HMR_8357 [mitochondria] + 1.41004e-05 prot_P51648 [extracellular] → acetate [mitochondria] + H+ [mitochondria] + NADH [mitochondria] | several | - | - | -
(No2) | pmet_HMR_8357 [mitochondria] + 1.41004e-05 prot_P05091 [extracellular] → acetate [mitochondria] + H+ [mitochondria] + NADH [mitochondria] | several | - | - | -
(No3) | pmet_HMR_8357 [mitochondria] + 1.41004e-05 prot_P30837 [extracellular] → acetate [mitochondria] + H+ [mitochondria] + NADH [mitochondria] | several | - | - | -
(No4) | pmet_HMR_8357 [mitochondria] + 1.41004e-05 prot_P49189 [extracellular] → acetate [mitochondria] + H+ [mitochondria] + NADH [mitochondria] | several | - | - | -
(No5) | pmet_HMR_8357 [mitochondria] + 1.41004e-05 prot_P49419 [extracellular] → acetate [mitochondria] + H+ [mitochondria] + NADH [mitochondria] | several | - | - | -
(No2) | pmet_HMR_4379 [cytosol] + 7.78089e-07 prot_P17858 [extracellular] → ADP [cytosol] + fructose-1,6-bisphosphate [cytosol] | several | - | - | -
(No2) | 7.78089e-07 prot_P17858 [extracellular] + pmet_HMR_4301 [cytosol] → fructose-1,6-bisphosphate [cytosol] + UDP [cytosol] | several | - | - | -
(No1) | pmet_HMR_4355 [cytosol] + 4.65289e-06 prot_P09972 [extracellular] → sedoheptulose-1,7-bisphosphate [cytosol] | several | - | - | -
(No2) | pmet_HMR_4355 [cytosol] + 4.65289e-06 prot_P04075 [extracellular] → sedoheptulose-1,7-bisphosphate [cytosol] | several | - | - | -
(No1) | pmet_HMR_4358 [cytosol] + 5.83567e-06 prot_P14618 [extracellular] → ATP [cytosol] + pyruvate [cytosol] | several | - | - | -
(No3) | pmet_HMR_4358 [cytosol] + 5.83567e-06 prot_P30613 [extracellular] → ATP [cytosol] + pyruvate [cytosol] | several | - | - | -
(No1) | pmet_HMR_4363 [cytosol] + 3.40081e-06 prot_P06733 [extracellular] → H2O [cytosol] + PEP [cytosol] | several | - | - | -
(No1) | H2O [cytosol] + N-acetylmannosamine-6-phosphate [cytosol] + PEP [cytosol] + 0.000212044 prot_Q9NR45 [extracellular] → N-acetylneuraminate-9-phosphate [cytosol] + Pi [cytosol] | several | - | NANS | -
(No1) | H2O [cytosol] + N-acetylneuraminate-9-phosphate [cytosol] + 2.86074e-07 prot_Q8TBE9 [extracellular] → N-acetylneuraminate [cytosol] + Pi [cytosol] | several | - | NANP | -
(No2) | pmet_HMR_4363 [cytosol] + 3.40081e-06 prot_P13929 [extracellular] → H2O [cytosol] + PEP [cytosol] | several | - | - | -
(No3) | pmet_HMR_4363 [cytosol] + 3.40081e-06 prot_P09104 [extracellular] → H2O [cytosol] + PEP [cytosol] | several | - | - | -
(No1) | pmet_HMR_4365 [cytosol] + 0.0750751 prot_P18669 [extracellular] → 3-phospho-D-glycerate [cytosol] | several | - | - | -
(No1) | pmet_HMR_4368 [cytosol] + 1.05499e-07 prot_P00558 [extracellular] → 3-phospho-D-glycerate [cytosol] + ATP [cytosol] | several | - | - | -
(No2) | pmet_HMR_4368 [cytosol] + 1.05499e-07 prot_Q5JRA6 [extracellular] → 3-phospho-D-glycerate [cytosol] + ATP [cytosol] | several | - | - | -
(No1) | pmet_HMR_4370 [cytosol] + 1.95618e-07 prot_P07311 [extracellular] → 3-phospho-D-glycerate [cytosol] + Pi [cytosol] | several | - | - | -
(No2) | pmet_HMR_4370 [cytosol] + 1.95618e-07 prot_P14621 [extracellular] → 3-phospho-D-glycerate [cytosol] + Pi [cytosol] | several | - | - | -
(No1) | 0.0750751 prot_P18669 [extracellular] + pmet_HMR_4371 [cytosol] → 2,3-bisphospho-D-glycerate [cytosol] | several | - | - | -
(No1) | 2,3-bisphospho-D-glycerate [cytosol] + H2O [cytosol] + 0.0750751 prot_P07738 [extracellular] → 3-phospho-D-glycerate [cytosol] + Pi [cytosol] | several | - | BPGM | -
(No1) | 4.65289e-06 prot_P09972 [extracellular] + pmet_HMR_4375 [cytosol] → fructose-1,6-bisphosphate [cytosol] | several | - | - | -
(No2) | 4.65289e-06 prot_P04075 [extracellular] + pmet_HMR_4375 [cytosol] → fructose-1,6-bisphosphate [cytosol] | several | - | - | -
(No1) | pmet_HMR_4394 [cytosol] + 4.45871e-06 prot_Q2TB90 [extracellular] → ADP [cytosol] + glucose-6-phosphate [cytosol] | several | - | - | -
(No2) | pmet_HMR_4394 [cytosol] + 2.39464e-06 prot_Q9BRR6 [extracellular] → ADP [cytosol] + glucose-6-phosphate [cytosol] | several | - | - | -
(No3) | pmet_HMR_4394 [cytosol] + 4.45871e-06 prot_P52789 [extracellular] → ADP [cytosol] + glucose-6-phosphate [cytosol] | several | - | - | -
(No1) | pmet_HMR_4396 [cytosol] + 1.67508e-07 prot_P36871 [extracellular] → glucose-6-phosphate [cytosol] | several | - | - | -
(No2) | pmet_HMR_4396 [cytosol] + 1.67508e-07 prot_Q96G03 [extracellular] → glucose-6-phosphate [cytosol] | several | - | - | -
(No1) | 3.97393e-06 prot_P08559 [extracellular] + pmet_HMR_6410 [mitochondria] → CO2 [mitochondria] + S-acetyldihydrolipoamide [mitochondria] | several | - | - | -
(No1) | CoA [mitochondria] + S-acetyldihydrolipoamide [mitochondria] + 4.29553e-06 prot_P10515 [extracellular] → acetyl-CoA [mitochondria] + dihydrolipoamide [mitochondria] | several | - | DLAT | -
(No2) | 3.97393e-06 prot_P11177 [extracellular] + pmet_HMR_6410 [mitochondria] → CO2 [mitochondria] + S-acetyldihydrolipoamide [mitochondria] | several | - | - | -
(No1) | 4.45871e-06 prot_Q2TB90 [extracellular] + pmet_HMR_7746 [cytosol] → ADP [cytosol] + beta-D-glucose-6-phosphate [cytosol] | several | - | - | -
(No2) | 4.45871e-06 prot_P52789 [extracellular] + pmet_HMR_7746 [cytosol] → ADP [cytosol] + beta-D-glucose-6-phosphate [cytosol] | several | - | - | -
(No2) | pmet_HMR_5395 [cytosol] + 0.121433 prot_P46976 [extracellular] → glycogenin G8 [cytosol] + 8 UDP [cytosol] | several | - | - | -
(No2) | pmet_HMR_5396 [cytosol] + 1.01626e-06 prot_P13807 [extracellular] → glycogenin G11 [cytosol] + 3 UDP [cytosol] | several | - | - | -
(No1) | glycogenin G11 [cytosol] + 2.77778e-07 prot_Q04446 [extracellular] → glycogenin G4G7 [cytosol] | several | - | GBE1 | -
(No3) | 0.0455373 prot_P46976 [extracellular] + pmet_HMR_5396 [cytosol] → glycogenin G11 [cytosol] + 3 UDP [cytosol] | several | - | - | -
(No1) | 1.01626e-06 prot_P13807 [extracellular] + pmet_HMR_9727 [cytosol] → UDP [cytosol] + glycogen [cytosol] | several | - | - | -
(No1) | pmet_HMR_5398 [cytosol] + 0.277778 prot_P06737 [extracellular] → 3 glucose-1-phosphate [cytosol] + glycogenin G4G4 [cytosol] | several | - | - | -
(No1) | glycogenin G4G4 [cytosol] + 1.08085e-07 prot_P35573 [extracellular] → glycogenin G7G1 [cytosol] | several | - | AGL | -
(No1) | glycogenin G7G1 [cytosol] + H2O [cytosol] + 1.08085e-07 prot_P35573 [extracellular] → glucose [cytosol] + glycogenin G7 [cytosol] | several | - | AGL | -
(reversible) (No1) | glucose [cytosol] + 2.31481e-08 prot_Q96C23 [extracellular] → beta-D-glucose [cytosol] | several | - | GALM | -
(No1) | beta-D-glucose [cytosol] + 2.31481e-08 prot_Q96C23 [extracellular] → glucose [cytosol] | several | - | GALM | -
(No1) | ADP [cytosol] + beta-D-glucose [cytosol] + 2.39464e-06 prot_Q9BRR6 [extracellular] → AMP [cytosol] + beta-D-glucose-6-phosphate [cytosol] | several | - | ADPGK | -
(No2) | pmet_HMR_5398 [cytosol] + 0.277778 prot_P11216 [extracellular] → 3 glucose-1-phosphate [cytosol] + glycogenin G4G4 [cytosol] | several | - | - | -
(No1) | 0.277778 prot_P06737 [extracellular] + pmet_HMR_5401 [cytosol] → 7 glucose-1-phosphate [cytosol] + glycogenin [cytosol] | several | - | - | -
(No2) | 0.277778 prot_P11216 [extracellular] + pmet_HMR_5401 [cytosol] → 7 glucose-1-phosphate [cytosol] + glycogenin [cytosol] | several | - | - | -
(No1) | H2O [lysosome] + maltotriose [lysosome] + 1.04428e-05 prot_P10253 [extracellular] → glucose [lysosome] + maltose [lysosome] | several | - | GAA | -
(No1) | H2O [lysosome] + maltose [lysosome] + 1.26263e-05 prot_P10253 [extracellular] → 2 glucose [lysosome] | several | - | GAA | -
(No1) | pmet_HMR_4130 [cytosol] + 3.19285e-05 prot_P51570 [extracellular] → ADP [cytosol] + alpha-D-galactose-1-phosphate [cytosol] | several | - | - | -
(No2) | pmet_HMR_4130 [cytosol] + 0.000111111 prot_Q01415 [extracellular] → ADP [cytosol] + alpha-D-galactose-1-phosphate [cytosol] | several | - | - | -
(No1) | 3.19285e-05 prot_P51570 [extracellular] + pmet_HMR_4414 [cytosol] → ADP [cytosol] + galactose-1-phosphate [cytosol] | several | - | - | -
(No2) | 0.000111111 prot_Q01415 [extracellular] + pmet_HMR_4414 [cytosol] → ADP [cytosol] + galactose-1-phosphate [cytosol] | several | - | - | -
(No2) | 7.78089e-07 prot_P17858 [extracellular] + pmet_HMR_4774 [cytosol] → CTP [cytosol] + D-tagatose-6-phosphate [cytosol] | several | - | - | -
(No2) | 7.78089e-07 prot_P17858 [extracellular] + pmet_HMR_4775 [cytosol] → IDP [cytosol] + tagatose-1,6-bisphosphate [cytosol] | several | - | - | -
(No1) | pmet_HMR_7674 [Golgi apparatus] + 5.46162e-08 prot_P15291 [extracellular] → lactose [Golgi apparatus] + UDP [Golgi apparatus] | several | - | - | -
(No1) | ATP [cytosol] + D-tagatose [cytosol] + 2.5025e-05 prot_P50053 [extracellular] → ADP [cytosol] + D-tagatose-6-phosphate [cytosol] | several | - | KHK | -
(No1) | 4.65289e-06 prot_P09972 [extracellular] + pmet_HMR_8762 [cytosol] → DHAP [cytosol] + glyceraldehyde [cytosol] | several | - | - | -
(No2) | 4.65289e-06 prot_P04075 [extracellular] + pmet_HMR_8762 [cytosol] → DHAP [cytosol] + glyceraldehyde [cytosol] | several | - | - | -
(No1) | pmet_HMR_4297 [cytosol] + 0.00198413 prot_Q16877 [extracellular] → ADP [cytosol] + fructose-2,6-bisphosphate [cytosol] | several | - | - | -
(No2) | pmet_HMR_4297 [cytosol] + 0.00198413 prot_O60825 [extracellular] → ADP [cytosol] + fructose-2,6-bisphosphate [cytosol] | several | - | - | -
(No3) | pmet_HMR_4297 [cytosol] + 0.00198413 prot_P16118 [extracellular] → ADP [cytosol] + fructose-2,6-bisphosphate [cytosol] | several | - | - | -
(No4) | pmet_HMR_4297 [cytosol] + 0.00198413 prot_Q16875 [extracellular] → ADP [cytosol] + fructose-2,6-bisphosphate [cytosol] | several | - | - | -
(No1) | pmet_HMR_4316 [cytosol] + 1.9425e-06 prot_P15121 [extracellular] → glucose [cytosol] + H+ [cytosol] + NADPH [cytosol] | several | - | - | -
(No2) | pmet_HMR_4316 [cytosol] + 1.10668e-06 prot_O60218 [extracellular] → glucose [cytosol] + H+ [cytosol] + NADPH [cytosol] | several | - | - | -
(No1) | 4.45871e-06 prot_Q2TB90 [extracellular] + pmet_HMR_4319 [cytosol] → ADP [cytosol] + fructose-6-phosphate [cytosol] | several | - | - | -
(No2) | 4.45871e-06 prot_P52789 [extracellular] + pmet_HMR_4319 [cytosol] → ADP [cytosol] + fructose-6-phosphate [cytosol] | several | - | - | -
(No3) | pmet_HMR_4385 [cytosol] + 6.31313e-05 prot_O15305 [extracellular] → mannose-1-phosphate [cytosol] | several | - | - | -
(No1) | pmet_HMR_4386 [cytosol] + 1.41796e-06 prot_Q96IJ6 [extracellular] → GDP-mannose [cytosol] + Pi [cytosol] | several | - | - | -
(No1) | GDP-mannose [cytosol] + 0.000347222 prot_O60547 [extracellular] → GDP-4-dehydro-6-deoxy-D-mannose [cytosol] + H2O [cytosol] | several | - | GMDS | -
(No1) | GDP-4-dehydro-6-deoxy-D-mannose [cytosol] + H+ [cytosol] + NADH [cytosol] + 0.00037037 prot_Q13630 [extracellular] → GDP-L-fucose [cytosol] + NAD+ [cytosol] | several | - | TSTA3 | -
(No1) | GDP-L-fucose [cytosol] + PPi [cytosol] + 7.71605e-05 prot_O14772 [extracellular] → GTP [cytosol] + L-fucose-1-phosphate [cytosol] | several | - | FPGT | -
(reversible) (No1) | GTP [cytosol] + L-fucose-1-phosphate [cytosol] + 0.000111111 prot_O14772 [extracellular] → GDP-L-fucose [cytosol] + PPi [cytosol] | several | - | FPGT | -
(No1) | GDP-L-fucose [cytosol] + nLc8Cer [cytosol] + 3.46356e-05 prot_P51993 [extracellular] → G00084 [cytosol] + GDP [cytosol] | several | - | FUT6 | -
(No1) | G00084 [cytosol] + GDP-L-fucose [cytosol] + 3.46356e-05 prot_P51993 [extracellular] → G00085 [cytosol] + GDP [cytosol] | several | - | FUT6 | -
(No1) | G00085 [cytosol] + GDP-L-fucose [cytosol] + 3.46356e-05 prot_P51993 [extracellular] → G00086 [cytosol] + GDP [cytosol] | several | - | FUT6 | -
(No1) | GDP-L-fucose [cytosol] + VI2Fuc-nLc6 [cytosol] + 3.46356e-05 prot_P51993 [extracellular] → G00081 [cytosol] + GDP [cytosol] | several | - | FUT6 | -
(No1) | G00081 [cytosol] + GDP-L-fucose [cytosol] + 3.46356e-05 prot_P51993 [extracellular] → G00082 [cytosol] + GDP [cytosol] | several | - | FUT6 | -
(No1) | GDP-L-fucose [cytosol] + nLc6Cer [cytosol] + 3.46356e-05 prot_P51993 [extracellular] → GDP [cytosol] + III3Fuc-nLc6Cer [cytosol] | several | - | FUT6 | -
(reversible) (No1) | GDP-L-fucose [cytosol] + type I B glycolipid [cytosol] + 3.46356e-05 prot_P51993 [extracellular] → G00040 [cytosol] + GDP [cytosol] | several | - | FUT6 | -
(No1) | G00040 [cytosol] + GDP [cytosol] + 3.46356e-05 prot_P51993 [extracellular] → GDP-L-fucose [cytosol] + type I B glycolipid [cytosol] | several | - | FUT6 | -
(reversible) (No1) | ADP [cytosol] + L-fucose-1-phosphate [cytosol] + 0.000730994 prot_Q8N0W3 [extracellular] → 6-deoxy-L-galactose [cytosol] + ATP [cytosol] | several | - | FUK | -
(No1) | 6-deoxy-L-galactose [cytosol] + ATP [cytosol] + 0.000730994 prot_Q8N0W3 [extracellular] → ADP [cytosol] + L-fucose-1-phosphate [cytosol] | several | - | FUK | -
(No1) | GDP-4-dehydro-6-deoxy-D-mannose [cytosol] + H+ [cytosol] + NADPH [cytosol] + 0.00037037 prot_Q13630 [extracellular] → GDP-L-fucose [cytosol] + NADP+ [cytosol] | several | - | TSTA3 | -
(No1) | GDP-mannose [cytosol] + N,N-chitobiosyldiphosphodolichol [cytosol] + 95.7854 prot_Q9BT22 [extracellular] → beta-D-mannosyldiacetylchitobiosyldiphosphodolichol [cytosol] + GDP [cytosol] | several | - | ALG1 | -
(No1) | beta-D-mannosyldiacetylchitobiosyldiphosphodolichol [cytosol] + GDP-mannose [cytosol] + 95.7854 prot_O75340 [extracellular] → alpha-D-mannosyl-beta-D-mannosyl-diacetylchitobiosyldiphosphodolichol [cytosol] + GDP [cytosol] | several | - | ALG2 | -
(No1) | alpha-D-mannosyl-beta-D-mannosyl-diacetylchitobiosyldiphosphodolichol [cytosol] + GDP-mannose [cytosol] + 95.7854 prot_O75340 [extracellular] → G00005 [cytosol] + GDP [cytosol] | several | - | ALG2 | -
(No1) | G00005 [cytosol] + GDP-mannose [cytosol] + 95.7854 prot_Q2TAA5 [extracellular] → G10526 [cytosol] + GDP [cytosol] | several | - | ALG11 | -
(No1) | G10526 [cytosol] + GDP-mannose [cytosol] + 95.7854 prot_Q2TAA5 [extracellular] → G00006 [cytosol] + GDP [cytosol] | several | - | ALG11 | -
(No2) | pmet_HMR_4386 [cytosol] + 2.41546e-07 prot_Q5XPI4 [extracellular] → GDP-mannose [cytosol] + Pi [cytosol] | several | - | - | -
(No3) | pmet_HMR_4386 [cytosol] + 1.41796e-06 prot_Q9Y5P6 [extracellular] → GDP-mannose [cytosol] + Pi [cytosol] | several | - | - | -
(No1) | 1.41796e-06 prot_Q96IJ6 [extracellular] + pmet_HMR_4387 [cytosol] → GDP-mannose [cytosol] + PPi [cytosol] | several | - | - | -
(No2) | 1.41796e-06 prot_Q9Y5P6 [extracellular] + pmet_HMR_4387 [cytosol] → GDP-mannose [cytosol] + PPi [cytosol] | several | - | - | -
(No1) | 4.45871e-06 prot_Q2TB90 [extracellular] + pmet_HMR_4490 [cytosol] → ADP [cytosol] + mannose-6-phosphate [cytosol] | several | - | - | -
(No2) | 4.45871e-06 prot_P52789 [extracellular] + pmet_HMR_4490 [cytosol] → ADP [cytosol] + mannose-6-phosphate [cytosol] | several | - | - | -
(No1) | pmet_HMR_4706 [cytosol] + 0.00277778 prot_Q9NQ88 [extracellular] → fructose-6-phosphate [cytosol] + Pi [cytosol] | several | - | - | -
(No3) | 0.000621427 prot_Q16877 [extracellular] + pmet_HMR_4706 [cytosol] → fructose-6-phosphate [cytosol] + Pi [cytosol] | several | - | - | -
(No4) | 0.000621427 prot_O60825 [extracellular] + pmet_HMR_4706 [cytosol] → fructose-6-phosphate [cytosol] + Pi [cytosol] | several | - | - | -
(No5) | 0.000621427 prot_P16118 [extracellular] + pmet_HMR_4706 [cytosol] → fructose-6-phosphate [cytosol] + Pi [cytosol] | several | - | - | -
(No6) | 0.000621427 prot_Q16875 [extracellular] + pmet_HMR_4706 [cytosol] → fructose-6-phosphate [cytosol] + Pi [cytosol] | several | - | - | -
(No1) | pmet_HMR_4591 [cytosol] + 8.76271e-05 prot_Q9BY49 [extracellular] → H+ [cytosol] + L-xylulose [cytosol] + NADH [cytosol] | several | - | - | -
(No1) | H+ [cytosol] + L-xylulose [cytosol] + NADPH [cytosol] + 0.000185185 prot_Q7Z4W1 [extracellular] → NADP+ [cytosol] + xylitol [cytosol] | several | - | DCXR | -
(No1) | 0.000163399 prot_P15121 [extracellular] + pmet_HMR_4592 [cytosol] → NADP+ [cytosol] + xylitol [cytosol] | several | - | - | -
(No2) | 1.55183e-06 prot_O60218 [extracellular] + pmet_HMR_4592 [cytosol] → NADP+ [cytosol] + xylitol [cytosol] | several | - | - | -
(No1) | pmet_HMR_8341 [cytosol] + 1.55183e-06 prot_O43488 [extracellular] → L-arabitol [cytosol] + NADP+ [cytosol] | several | - | - | -
(No2) | 1.9425e-06 prot_P15121 [extracellular] + pmet_HMR_8341 [cytosol] → L-arabitol [cytosol] + NADP+ [cytosol] | several | - | - | -
(No3) | 4.2735e-05 prot_P14550 [extracellular] + pmet_HMR_8341 [cytosol] → L-arabitol [cytosol] + NADP+ [cytosol] | several | - | - | -
(No1) | ATP [cytosol] + D-ribulose [cytosol] + 2.83447e-05 prot_Q9H477 [extracellular] → ADP [cytosol] + ribulose-5-phosphate [cytosol] | several | - | RBKS | -
(No1) | pmet_HMR_3853 [cytosol] + 2.45821e-07 prot_Q04760 [extracellular] → (R)-S-lactoylglutathione [cytosol] | several | - | - | -
(No2) | pmet_HMR_3853 [cytosol] + 2.45821e-07 prot_Q9HC38 [extracellular] → (R)-S-lactoylglutathione [cytosol] | several | - | - | -
(No1) | 0.000645995 prot_P15121 [extracellular] + pmet_HMR_3854 [cytosol] → lactaldehyde [cytosol] + NAD+ [cytosol] | several | - | - | -
(No2) | 5.44662e-07 prot_O60218 [extracellular] + pmet_HMR_3854 [cytosol] → lactaldehyde [cytosol] + NAD+ [cytosol] | several | - | - | -
(No1) | 1.9425e-06 prot_P15121 [extracellular] + pmet_HMR_3855 [cytosol] → NADP+ [cytosol] + propane-1,2-diol [cytosol] | several | - | - | -
(No2) | 1.55183e-06 prot_O60218 [extracellular] + pmet_HMR_3855 [cytosol] → NADP+ [cytosol] + propane-1,2-diol [cytosol] | several | - | - | -
(No1) | pmet_HMR_3857 [cytosol] + 1.59642e-07 prot_Q16775 [extracellular] → D-lactate [cytosol] + GSH [cytosol] | several | - | - | -
(No1) | 2.35007e-07 prot_P14618 [extracellular] + pmet_HMR_4193 [cytosol] → CTP [cytosol] + pyruvate [cytosol] | several | - | - | -
(No2) | 2.35007e-07 prot_P30613 [extracellular] + pmet_HMR_4193 [cytosol] → CTP [cytosol] + pyruvate [cytosol] | several | - | - | -
(No1) | 1.55183e-06 prot_O43488 [extracellular] + pmet_HMR_8497 [cytosol] → hydroxyacetone [cytosol] + NADP+ [cytosol] | several | - | - | -
(No2) | 0.000645995 prot_P15121 [extracellular] + pmet_HMR_8497 [cytosol] → hydroxyacetone [cytosol] + NADP+ [cytosol] | several | - | - | -
(No3) | 4.2735e-05 prot_P14550 [extracellular] + pmet_HMR_8497 [cytosol] → hydroxyacetone [cytosol] + NADP+ [cytosol] | several | - | - | -
(No1) | 1.55183e-06 prot_O43488 [extracellular] + pmet_HMR_8500 [cytosol] → NADP+ [cytosol] + propane-1,2-diol [cytosol] | several | - | - | -
(No2) | 1.9425e-06 prot_P15121 [extracellular] + pmet_HMR_8500 [cytosol] → NADP+ [cytosol] + propane-1,2-diol [cytosol] | several | - | - | -
(No3) | 4.2735e-05 prot_P14550 [extracellular] + pmet_HMR_8500 [cytosol] → NADP+ [cytosol] + propane-1,2-diol [cytosol] | several | - | - | -
(No2) | 3.12813e-05 prot_P28332 [extracellular] + pmet_HMR_8502 [cytosol] → D-lactaldehyde [cytosol] + GSH [cytosol] + NAD+ [cytosol] | several | - | - | -
(No3) | 5.44662e-07 prot_P11766 [extracellular] + pmet_HMR_8502 [cytosol] → D-lactaldehyde [cytosol] + GSH [cytosol] + NAD+ [cytosol] | several | - | - | -
(No4) | 3.12813e-05 prot_P08319 [extracellular] + pmet_HMR_8502 [cytosol] → D-lactaldehyde [cytosol] + GSH [cytosol] + NAD+ [cytosol] | several | - | - | -
(No2) | 7.93651e-05 prot_P51648 [extracellular] + pmet_HMR_8503 [cytosol] → H+ [cytosol] + L-lactate [cytosol] + NADH [cytosol] | several | - | - | -
(arm) | 2 ferricytochrome C [mitochondria] + L-lactate [cytosol] → pmet_HMR_8514 [mitochondria] | several | - | LDHD or CYB5D1 | -
(No1) | 0.00238027 prot_Q86WU2 [extracellular] + pmet_HMR_8514 [mitochondria] → 2 ferrocytochrome C [mitochondria] + 2 H+ [cytosol] + pyruvate [cytosol] | several | - | - | -
(No2) | 0.00238027 prot_Q6P9G0 [extracellular] + pmet_HMR_8514 [mitochondria] → 2 ferrocytochrome C [mitochondria] + 2 H+ [cytosol] + pyruvate [cytosol] | several | - | - | -
(No4) | 7.93651e-05 prot_P49189 [extracellular] + pmet_HMR_8503 [cytosol] → H+ [cytosol] + L-lactate [cytosol] + NADH [cytosol] | several | - | - | -
(No5) | 7.93651e-05 prot_P49419 [extracellular] + pmet_HMR_8503 [cytosol] → H+ [cytosol] + L-lactate [cytosol] + NADH [cytosol] | several | - | - | -
(No1) | 7.93651e-05 prot_P51648 [extracellular] + pmet_HMR_8504 [cytosol] → D-lactate [cytosol] + H+ [cytosol] + NADH [cytosol] | several | - | - | -
(No2) | 7.93651e-05 prot_P05091 [extracellular] + pmet_HMR_8504 [cytosol] → D-lactate [cytosol] + H+ [cytosol] + NADH [cytosol] | several | - | - | -
(No3) | 7.93651e-05 prot_P30837 [extracellular] + pmet_HMR_8504 [cytosol] → D-lactate [cytosol] + H+ [cytosol] + NADH [cytosol] | several | - | - | -
(No4) | 7.93651e-05 prot_P49189 [extracellular] + pmet_HMR_8504 [cytosol] → D-lactate [cytosol] + H+ [cytosol] + NADH [cytosol] | several | - | - | -
(No5) | 7.93651e-05 prot_P49419 [extracellular] + pmet_HMR_8504 [cytosol] → D-lactate [cytosol] + H+ [cytosol] + NADH [cytosol] | several | - | - | -
(No1) | 7.93651e-05 prot_P51648 [extracellular] + pmet_HMR_8506 [mitochondria] → H+ [mitochondria] + L-lactate [mitochondria] + NADH [mitochondria] | several | - | - | -
(No2) | 7.93651e-05 prot_P05091 [extracellular] + pmet_HMR_8506 [mitochondria] → H+ [mitochondria] + L-lactate [mitochondria] + NADH [mitochondria] | several | - | - | -
(No3) | 7.93651e-05 prot_P30837 [extracellular] + pmet_HMR_8506 [mitochondria] → H+ [mitochondria] + L-lactate [mitochondria] + NADH [mitochondria] | several | - | - | -
(No4) | 7.93651e-05 prot_P49189 [extracellular] + pmet_HMR_8506 [mitochondria] → H+ [mitochondria] + L-lactate [mitochondria] + NADH [mitochondria] | several | - | - | -
(No5) | 7.93651e-05 prot_P49419 [extracellular] + pmet_HMR_8506 [mitochondria] → H+ [mitochondria] + L-lactate [mitochondria] + NADH [mitochondria] | several | - | - | -
(No2) | 0.000387417 prot_P28332 [extracellular] + pmet_HMR_8507 [cytosol] → D-lactaldehyde [cytosol] + H+ [cytosol] + NADH [cytosol] | several | - | - | -
(No3) | 0.000572492 prot_Q8N4Q0 [extracellular] + pmet_HMR_8507 [cytosol] → D-lactaldehyde [cytosol] + H+ [cytosol] + NADH [cytosol] | several | - | - | -
(No4) | 1.52877e-07 prot_P11766 [extracellular] + pmet_HMR_8507 [cytosol] → D-lactaldehyde [cytosol] + H+ [cytosol] + NADH [cytosol] | several | - | - | -
(No5) | 0.000387417 prot_P08319 [extracellular] + pmet_HMR_8507 [cytosol] → D-lactaldehyde [cytosol] + H+ [cytosol] + NADH [cytosol] | several | - | - | -
(No2) | 0.000387417 prot_P28332 [extracellular] + pmet_HMR_8508 [cytosol] → H+ [cytosol] + lactaldehyde [cytosol] + NADH [cytosol] | several | - | - | -
(No3) | 0.000572492 prot_Q8N4Q0 [extracellular] + pmet_HMR_8508 [cytosol] → H+ [cytosol] + lactaldehyde [cytosol] + NADH [cytosol] | several | - | - | -
(No4) | 1.52877e-07 prot_P11766 [extracellular] + pmet_HMR_8508 [cytosol] → H+ [cytosol] + lactaldehyde [cytosol] + NADH [cytosol] | several | - | - | -
(No5) | 0.000387417 prot_P08319 [extracellular] + pmet_HMR_8508 [cytosol] → H+ [cytosol] + lactaldehyde [cytosol] + NADH [cytosol] | several | - | - | -
(No1) | 1.55183e-06 prot_O43488 [extracellular] + pmet_HMR_8509 [cytosol] → NADP+ [cytosol] + propane-1,2-diol [cytosol] | several | - | - | -
(No2) | 1.9425e-06 prot_P15121 [extracellular] + pmet_HMR_8509 [cytosol] → NADP+ [cytosol] + propane-1,2-diol [cytosol] | several | - | - | -
(No3) | 2.02758e-05 prot_P14550 [extracellular] + pmet_HMR_8509 [cytosol] → NADP+ [cytosol] + propane-1,2-diol [cytosol] | several | - | - | -
(No1) | 1.59642e-07 prot_Q16775 [extracellular] + pmet_HMR_8511 [mitochondria] → D-lactate [mitochondria] + GSH [mitochondria] | several | - | - | -
(No1) | 2.95508e-08 prot_Q9H6R3 [extracellular] + pmet_HMR_0153 [cytosol] → ATP [cytosol] + CoA [cytosol] + propanoate [cytosol] | several | - | - | -
(No2) | 2.95508e-08 prot_Q9NR19 [extracellular] + pmet_HMR_0153 [cytosol] → ATP [cytosol] + CoA [cytosol] + propanoate [cytosol] | several | - | - | -
(No3) | 2.95508e-08 prot_Q9NUB1 [extracellular] + pmet_HMR_0153 [cytosol] → ATP [cytosol] + CoA [cytosol] + propanoate [cytosol] | several | - | - | -
(No1) | pmet_HMR_3212 [mitochondria] + 2.86369e-08 prot_Q6JQN1 [extracellular] → acrylyl-CoA [mitochondria] + FADH2 [mitochondria] | several | - | - | -
(No2) | pmet_HMR_3212 [mitochondria] + 1.44676e-05 prot_P11310 [extracellular] → acrylyl-CoA [mitochondria] + FADH2 [mitochondria] | several | - | - | -
(No3) | pmet_HMR_3212 [mitochondria] + 6.82501e-06 prot_P16219 [extracellular] → acrylyl-CoA [mitochondria] + FADH2 [mitochondria] | several | - | - | -
(No4) | pmet_HMR_3212 [mitochondria] + 2.86369e-08 prot_Q9UKU7 [extracellular] → acrylyl-CoA [mitochondria] + FADH2 [mitochondria] | several | - | - | -
(No5) | pmet_HMR_3212 [mitochondria] + 2.86369e-08 prot_Q9H845 [extracellular] → acrylyl-CoA [mitochondria] + FADH2 [mitochondria] | several | - | - | -
(No6) | pmet_HMR_3212 [mitochondria] + 6.82501e-06 prot_P45954 [extracellular] → acrylyl-CoA [mitochondria] + FADH2 [mitochondria] | several | - | - | -
(No7) | pmet_HMR_3212 [mitochondria] + 2.86369e-08 prot_Q709F0 [extracellular] → acrylyl-CoA [mitochondria] + FADH2 [mitochondria] | several | - | - | -
(No1) | 2.95508e-08 prot_Q9H6R3 [extracellular] + pmet_HMR_3797 [mitochondria] → ATP [mitochondria] + CoA [mitochondria] + propanoate [mitochondria] | several | - | - | -
(No2) | 2.95508e-08 prot_Q9NR19 [extracellular] + pmet_HMR_3797 [mitochondria] → ATP [mitochondria] + CoA [mitochondria] + propanoate [mitochondria] | several | - | - | -
(No3) | 2.95508e-08 prot_Q9NUB1 [extracellular] + pmet_HMR_3797 [mitochondria] → ATP [mitochondria] + CoA [mitochondria] + propanoate [mitochondria] | several | - | - | -
(No1) | 2.95508e-08 prot_Q9H6R3 [extracellular] + pmet_HMR_4331 [cytosol] → CoA [cytosol] + propinol adenylate [cytosol] | several | - | - | -
(No2) | 2.95508e-08 prot_Q9NR19 [extracellular] + pmet_HMR_4331 [cytosol] → CoA [cytosol] + propinol adenylate [cytosol] | several | - | - | -
(No3) | 2.95508e-08 prot_Q9NUB1 [extracellular] + pmet_HMR_4331 [cytosol] → CoA [cytosol] + propinol adenylate [cytosol] | several | - | - | -
(No1) | 2.76121e-06 prot_Q9H6R3 [extracellular] + pmet_HMR_4459 [cytosol] → PPi [cytosol] + propinol adenylate [cytosol] | several | - | - | -
(No2) | 2.76121e-06 prot_Q9NR19 [extracellular] + pmet_HMR_4459 [cytosol] → PPi [cytosol] + propinol adenylate [cytosol] | several | - | - | -
(No3) | 2.76121e-06 prot_Q9NUB1 [extracellular] + pmet_HMR_4459 [cytosol] → PPi [cytosol] + propinol adenylate [cytosol] | several | - | - | -
(No1) | 2.76121e-06 prot_Q9H6R3 [extracellular] + pmet_HMR_4460 [mitochondria] → PPi [mitochondria] + propinol adenylate [mitochondria] | several | - | - | -
(No2) | 2.76121e-06 prot_Q9NR19 [extracellular] + pmet_HMR_4460 [mitochondria] → PPi [mitochondria] + propinol adenylate [mitochondria] | several | - | - | -
(No3) | 2.76121e-06 prot_Q9NUB1 [extracellular] + pmet_HMR_4460 [mitochondria] → PPi [mitochondria] + propinol adenylate [mitochondria] | several | - | - | -
(No1) | pmet_HMR_9804 [mitochondria] + 0.0015753 prot_Q9H2F3 [extracellular] → H+ [mitochondria] + NADPH [mitochondria] + 3-oxopropionyl-CoA [mitochondria] | several | - | - | -
(No4) | pmet_HMR_9804 [mitochondria] + 1.10668e-06 prot_Q8N4T8 [extracellular] → H+ [mitochondria] + NADPH [mitochondria] + 3-oxopropionyl-CoA [mitochondria] | several | - | - | -
(No5) | pmet_HMR_9804 [mitochondria] + 1.10668e-06 prot_Q13363 [extracellular] → H+ [mitochondria] + NADPH [mitochondria] + 3-oxopropionyl-CoA [mitochondria] | several | - | - | -
(No6) | pmet_HMR_9804 [mitochondria] + 1.10668e-06 prot_Q8NBN7 [extracellular] → H+ [mitochondria] + NADPH [mitochondria] + 3-oxopropionyl-CoA [mitochondria] | several | - | - | -
(No7) | pmet_HMR_9804 [mitochondria] + 0.000548246 prot_Q9BUT1 [extracellular] → H+ [mitochondria] + NADPH [mitochondria] + 3-oxopropionyl-CoA [mitochondria] | several | - | - | -
(No9) | pmet_HMR_9804 [mitochondria] + 1.10668e-06 prot_P80365 [extracellular] → H+ [mitochondria] + NADPH [mitochondria] + 3-oxopropionyl-CoA [mitochondria] | several | - | - | -
(No11) | pmet_HMR_9804 [mitochondria] + 0.000182749 prot_Q04828 [extracellular] → H+ [mitochondria] + NADPH [mitochondria] + 3-oxopropionyl-CoA [mitochondria] | several | - | - | -

Subsystem: Transport